Cardiolipin Biosynthesis CL(15:0/i-17:0/18:0/a-21:0) (SMP0663677)

Organism: Rattus norvegicus
Category: Metabolite Pathway / Metabolic
Propagated by homology from SMP0223164

Description:
Cardiolipin (CL) is an important component of the inner mitochondrial membrane where it constitutes about 20% of the total lipid composition. It is essential for the optimal function of numerous enzymes that are involved in mitochondrial energy metabolism (Wikipedia). Cardiolipin biosynthesis occurs mainly in the mitochondria, but there also exists an alternative synthesis route for CDP-diacylglycerol that takes place in the endoplasmic reticulum. This second route may supplement this pathway. All membrane-localized enzymes are coloured dark green in the image. First, dihydroxyacetone phosphate (or glycerone phosphate) from glycolysis is used by the cytosolic enzyme glycerol-3-phosphate dehydrogenase [NAD(+)] to synthesize sn-glycerol 3-phosphate. Second, the mitochondrial outer membrane enzyme glycerol-3-phosphate acyltransferase esterifies an acyl-group to the sn-1 position of sn-glycerol 3-phosphate to form 1-acyl-sn-glycerol 3-phosphate (lysophosphatidic acid or LPA). Third, the enzyme 1-acyl-sn-glycerol-3-phosphate acyltransferase converts LPA into phosphatidic acid (PA or 1,2-diacyl-sn-glycerol 3-phosphate) by esterifying an acyl-group to the sn-2 position of the glycerol backbone. PA is then transferred to the inner mitochondrial membrane to continue cardiolipin synthesis. Fourth, magnesium-dependent phosphatidate cytidylyltransferase catalyzes the conversion of PA into CDP-diacylglycerol. Fifth, CDP-diacylglycerol--glycerol-3-phosphate 3-phosphatidyltransferase synthesizes phosphatidylglycerophosphate (PGP). Sixth, phosphatidylglycerophosphatase and protein-tyrosine phosphatase dephosphorylates PGP to form phosphatidylglycerol (PG). Last, cardiolipin synthase catalyzes the synthesis of cardiolipin by transferring a phosphatidyl group from a second CDP-diacylglycerol to PG. It requires a divalent metal cation cofactor.

References:
PMID 15057822, PMID 22673903, PMID 15489334, PMID 15632090